Path2Models BMID000000141191: Steroid degradation
Organism: Acidaminococcus fermentans (strain ATCC 25085 / DSM 20731 / VR4)
6 reactions and 1 gene.
The model assigns no subsystems; reactions are grouped by the KEGG pathway of their KEGG reaction, so a group may be only a fragment of its pathway. Arrows are two-way because the pipeline did not curate directions.

reaction | equation | compartment | EC | gene rule | PMID
4,5:9,10-diseco-3-hydroxy-5,9,17-trioxoandrosta-1(10),2-diene-4-oate hydrolase ( (2Z,4Z)-2-hydroxyhexa-2,4-dienoate-forming) | H2O + 3-Hydroxy-5,9,17-trioxo-4,5:9,10-disecoandrosta-1(10),2-dien-4-oate <=> H(+) + 2-Hydroxy-cis-hex-2,4-dienoate + 9,17-dioxo-1,2,3,4,10,19-hexanorandrostan-5-oate | intracellular | 3.7.1.17 | - | -
3,4-Dihydroxy-9,10-secoandrosta-1,3,5(10)-triene-9,17-dione:oxygen 4,5-oxidoreductase (decyclizing) | H(+) + 3-Hydroxy-5,9,17-trioxo-4,5:9,10-disecoandrosta-1(10),2-dien-4-oate <=> 3,4-dihydroxy-9,10-secoandrosta-1,3,5(10)-triene-9,17-dione + dioxygen | intracellular | 1.13.11.25 | - | -
3-hydroxy-9,10-secoandrosta-1,3,5(10)-triene-9,17-dione,FMNH2:oxygen oxidoreductase | H(+) + H2O + 3,4-dihydroxy-9,10-secoandrosta-1,3,5(10)-triene-9,17-dione + flavin mononucleotide <=> FMNH2 + dioxygen + 3-hydroxy-9,10-secoandrosta-1,3,5(10)-triene-9,17-dione | intracellular | 1.14.14.12 | MetaCyc_GHUL_1638_MONOMER | -
R09885 | 3-hydroxy-9,10-secoandrosta-1,3,5(10)-triene-9,17-dione <=> 9alpha-hydroxyandrosta-1,4-diene-3,17-dione | intracellular | - | - | -
androsta-1,4-diene-3,17-dione,NADH:oxygen oxidoreductase (9alpha-hydroxylating) | H2O + 9alpha-hydroxyandrosta-1,4-diene-3,17-dione + NAD(+) <=> H(+) + NADH(2-) + androsta-1,4-diene-3,17-dione + dioxygen | intracellular | 1.14.13.142 | - | -
androstenedione:acceptor Delta1-oxidoreductase | androstenedione + an oxidized electron acceptor <=> AH2 + androsta-1,4-diene-3,17-dione | intracellular | 1.3.99.4 | - | -